P. fluorescens SBW25 genome-scale model (Fxe/biomodels): Indoleacetate Biosynthesis
Organism: an organism or community that the file does not name
3 reactions.

1. nitrilase, EC 3.5.5.1
   2 H2O + indole-3-acetonitrile <=> ammonia + indole-3-acetate  (cytoplasm)

2. Amidase, EC 3.5.1.4
   H2O + indole-3-acetamide <=> ammonia + indole-3-acetate  (cytoplasm)

3. nitrile hydratase (cobalt-containing), EC 4.2.1.84
   H2O + indole-3-acetonitrile <=> indole-3-acetamide  (cytoplasm)